Fatty acid synthesis in Streptococcus mutans SF1
Subsystem of AGORA2 Streptococcus mutans SF1, a genome-scale metabolic model of Streptococcus mutans SF1, version 2.01. It holds 108 reactions and 8 genes.

1. 10-methyl-undecanoyl-ACPmalonyl-[acyl-carrier-protein] C-acyltransferase (decarboxylating), EC 2.3.1.41
   10-methyl-undecanoyl-ACP + proton + Malonyl-[acyl-carrier protein] → 12-methyl-3-oxo-tridecanoyl-ACP + acyl carrier protein + Carbon dioxide  (cytosol)
   Genes: (SMU80_RS08015 or SMU80_RS00025) and SMU80_RS08040
   MetaNetX MNXR47572

2. 12-methyl-3-oxo-tridecanoyl-ACPNADP+ oxidoreductase, EC 1.1.1.100
   12-methyl-3-oxo-tridecanoyl-ACP + proton + Nicotinamide adenine dinucleotide phosphate - reduced ⇌ 12-methyl-3-hydroxy-tridecanoyl-ACP + Nicotinamide adenine dinucleotide phosphate  (cytosol)
   Genes: SMU80_RS00035 or SMU80_RS08020
   MetaNetX MNXR27700

3. 12-methyl-tridecanoyl-ACPmalonyl-[acyl-carrier-protein] C-acyltransferase (decarboxylating), EC 2.3.1.41
   12-methyl-tridecanoyl-ACP + proton + Malonyl-[acyl-carrier protein] → 14-methyl-3-oxo-pentadecanoyl-ACP + acyl carrier protein + Carbon dioxide  (cytosol)
   Genes: SMU80_RS08040 and (SMU80_RS00025 or SMU80_RS08015)
   MetaNetX MNXR47573

4. 14-methyl-3-oxo-pentadecanoyl-ACPNADP+ oxidoreductase, EC 1.1.1.100
   14-methyl-3-oxo-pentadecanoyl-ACP + proton + Nicotinamide adenine dinucleotide phosphate - reduced ⇌ 14-methyl-3-hydroxy-pentadecanoyl-ACP + Nicotinamide adenine dinucleotide phosphate  (cytosol)
   Genes: SMU80_RS00035 or SMU80_RS08020
   MetaNetX MNXR27704

5. 2-methylpropionyl-ACPmalonyl-[acyl-carrier-protein] C-acyltransferase (decarboxylating), EC 2.3.1.41
   2-methylpropionyl-ACP,isobutyryl-ACP + proton + Malonyl-[acyl-carrier protein] → 4-methyl-3-oxo-pentanoyl-ACP + acyl carrier protein + Carbon dioxide  (cytosol)
   Genes: SMU80_RS08040 and (SMU80_RS08015 or SMU80_RS00025)
   MetaNetX MNXR47568

6. 4-methyl-3-oxo-pentanoyl-ACPNADP+ oxidoreductase, EC 1.1.1.100
   4-methyl-3-oxo-pentanoyl-ACP + proton + Nicotinamide adenine dinucleotide phosphate - reduced ⇌ 4-methyl-3-hydroxy-pentanoyl-ACP + Nicotinamide adenine dinucleotide phosphate  (cytosol)
   Genes: SMU80_RS08020 or SMU80_RS00035
   MetaNetX MNXR27684

7. 3-methylbutanoyl-ACPmalonyl-[acyl-carrier-protein] C-acyltransferase (decarboxylating), EC 2.3.1.41
   3-methylbutanoyl-ACP,isovaleryl-ACP + proton + Malonyl-[acyl-carrier protein] → 5-methyl-3-oxo-hexanoyl-ACP + acyl carrier protein + Carbon dioxide  (cytosol)
   Genes: SMU80_RS08040 and (SMU80_RS00025 or SMU80_RS08015)
   MetaNetX MNXR47561

8. 5-methyl-3-oxo-hexanoyl-ACPNADP+ oxidoreductase, EC 1.1.1.100
   5-methyl-3-oxo-hexanoyl-ACP + proton + Nicotinamide adenine dinucleotide phosphate - reduced ⇌ 5-methyl-3-hydroxy-hexanoyl-ACP + Nicotinamide adenine dinucleotide phosphate  (cytosol)
   Genes: SMU80_RS00035 or SMU80_RS08020
   MetaNetX MNXR27659

9. 5-methyl-3-hydroxy-hexanoyl-ACP hydro-lyase, EC 4.2.1.59
   5-methyl-3-hydroxy-hexanoyl-ACP → 5-methyl-trans-hex-2-enoyl-ACP + Water  (cytosol)
   MetaNetX MNXR27660

10. 5-methyl-trans-hex-2-enoyl-ACPNAD+ oxidoreductase (A-specific), EC 1.3.1.9
   5-methyl-trans-hex-2-enoyl-ACP + proton + Nicotinamide adenine dinucleotide - reduced → 5-methyl-hexanoyl-ACP + Nicotinamide adenine dinucleotide  (cytosol)
   MetaNetX MNXR27713

11. 5-methyl-hexanoyl-ACPmalonyl-[acyl-carrier-protein] C-acyltransferase (decarboxylating), EC 2.3.1.41
   5-methyl-hexanoyl-ACP + proton + Malonyl-[acyl-carrier protein] → 7-methyl-3-oxo-octanoyl-ACP + acyl carrier protein + Carbon dioxide  (cytosol)
   Genes: (SMU80_RS00025 or SMU80_RS08015) and SMU80_RS08040
   MetaNetX MNXR47562

12. 7-methyl-3-oxo-octanoyl-ACPNADP+ oxidoreductase, EC 1.1.1.100
   7-methyl-3-oxo-octanoyl-ACP + proton + Nicotinamide adenine dinucleotide phosphate - reduced ⇌ 7-methyl-3-hydroxy-octanoyl-ACP + Nicotinamide adenine dinucleotide phosphate  (cytosol)
   Genes: SMU80_RS08020 or SMU80_RS00035
   MetaNetX MNXR27663

13. 7-methyl-3-hydroxy-octanoyl-ACP hydro-lyase, EC 4.2.1.59
   7-methyl-3-hydroxy-octanoyl-ACP → 7-methyl-trans-oct-2-enoyl-ACP + Water  (cytosol)
   MetaNetX MNXR27664

14. 7-methyl-trans-oct-2-enoyl-ACPNAD+ oxidoreductase (A-specific), EC 1.3.1.9
   7-methyl-trans-oct-2-enoyl-ACP + proton + Nicotinamide adenine dinucleotide - reduced → 7-methyl-octanoyl-ACP + Nicotinamide adenine dinucleotide  (cytosol)
   MetaNetX MNXR27714

15. 7-methyl-octanoyl-ACPmalonyl-[acyl-carrier-protein] C-acyltransferase (decarboxylating), EC 2.3.1.41
   7-methyl-octanoyl-ACP + proton + Malonyl-[acyl-carrier protein] → 9-methyl-3-oxo-decanoyl-ACP + acyl carrier protein + Carbon dioxide  (cytosol)
   Genes: SMU80_RS08040 and (SMU80_RS08015 or SMU80_RS00025)
   MetaNetX MNXR47563

16. 9-methyl-3-oxo-decanoyl-ACPNADP+ oxidoreductase, EC 1.1.1.100
   9-methyl-3-oxo-decanoyl-ACP + proton + Nicotinamide adenine dinucleotide phosphate - reduced ⇌ 9-methyl-3-hydroxy-decanoyl-ACP + Nicotinamide adenine dinucleotide phosphate  (cytosol)
   Genes: SMU80_RS08020 or SMU80_RS00035
   MetaNetX MNXR27667

17. 9-methyl-3-hydroxy-decanoyl-ACP hydro-lyase, EC 4.2.1.59
   9-methyl-3-hydroxy-decanoyl-ACP → 9-methyl-trans-dec-2-enoyl-ACP + Water  (cytosol)
   MetaNetX MNXR27668

18. 9-methyl-trans-dec-2-enoyl-ACPNAD+ oxidoreductase (A-specific), EC 1.3.1.9
   9-methyl-trans-dec-2-enoyl-ACP + proton + Nicotinamide adenine dinucleotide - reduced → 9-methyl-decanoyl-ACP + Nicotinamide adenine dinucleotide  (cytosol)
   MetaNetX MNXR27715

19. 9-methyl-decanoyl-ACPmalonyl-[acyl-carrier-protein] C-acyltransferase (decarboxylating), EC 2.3.1.41
   9-methyl-decanoyl-ACP + proton + Malonyl-[acyl-carrier protein] → 11-methyl-3-oxo-dodecanoyl-ACP + acyl carrier protein + Carbon dioxide  (cytosol)
   Genes: (SMU80_RS00025 or SMU80_RS08015) and SMU80_RS08040
   MetaNetX MNXR47564

20. 11-methyl-3-oxo-dodecanoyl-ACPNADP+ oxidoreductase, EC 1.1.1.100
   11-methyl-3-oxo-dodecanoyl-ACP + proton + Nicotinamide adenine dinucleotide phosphate - reduced ⇌ 11-methyl-3-hydroxy-dodecanoyl-ACP + Nicotinamide adenine dinucleotide phosphate  (cytosol)
   Genes: SMU80_RS08020 or SMU80_RS00035
   MetaNetX MNXR27671

21. 11-methyl-3-hydroxy-dodecanoyl-ACP hydro-lyase, EC 4.2.1.59
   11-methyl-3-hydroxy-dodecanoyl-ACP → 11-methyl-trans-dodec-2-enoyl-ACP + Water  (cytosol)
   MetaNetX MNXR27672

22. 11-methyl-trans-dodec-2-enoyl-ACPNAD+ oxidoreductase (A-specific), EC 1.3.1.9
   11-methyl-trans-dodec-2-enoyl-ACP + proton + Nicotinamide adenine dinucleotide - reduced → 11-methyl-dodecanoyl-ACP + Nicotinamide adenine dinucleotide  (cytosol)
   MetaNetX MNXR27716

23. 11-methyl-dodecanoyl-ACPmalonyl-[acyl-carrier-protein] C-acyltransferase (decarboxylating), EC 2.3.1.41
   11-methyl-dodecanoyl-ACP + proton + Malonyl-[acyl-carrier protein] → 13-methyl-3-oxo-tetra-decanoyl-ACP + acyl carrier protein + Carbon dioxide  (cytosol)
   Genes: SMU80_RS08040 and (SMU80_RS00025 or SMU80_RS08015)
   MetaNetX MNXR47565

24. 13-methyl-3-oxo-tetra-decanoyl-ACPNADP+ oxidoreductase, EC 1.1.1.100
   13-methyl-3-oxo-tetra-decanoyl-ACP + proton + Nicotinamide adenine dinucleotide phosphate - reduced ⇌ 13-methyl-3-hydroxy-tetra-decanoyl-ACP + Nicotinamide adenine dinucleotide phosphate  (cytosol)
   Genes: SMU80_RS08020 or SMU80_RS00035
   MetaNetX MNXR27675

25. 13-methyl-3-hydroxy-tetra-decanoyl-ACP hydro-lyase, EC 4.2.1.59
   13-methyl-3-hydroxy-tetra-decanoyl-ACP → 13-methyl-trans-tetra-dec-2-enoyl-ACP + Water  (cytosol)
   MetaNetX MNXR27676

26. 13-methyl-trans-tetra-dec-2-enoyl-ACPNAD+ oxidoreductase (A-specific), EC 1.3.1.9
   13-methyl-trans-tetra-dec-2-enoyl-ACP + proton + Nicotinamide adenine dinucleotide - reduced → 13-methyl-tetra-decanoyl-ACP + Nicotinamide adenine dinucleotide  (cytosol)
   MetaNetX MNXR27717

27. 13-methyl-tetra-decanoyl-ACPmalonyl-[acyl-carrier-protein] C-acyltransferase (decarboxylating), EC 2.3.1.41
   13-methyl-tetra-decanoyl-ACP + proton + Malonyl-[acyl-carrier protein] → 15-methyl-3-oxo-hexa-decanoyl-ACP + acyl carrier protein + Carbon dioxide  (cytosol)
   Genes: SMU80_RS08040 and (SMU80_RS08015 or SMU80_RS00025)
   MetaNetX MNXR47566

28. 15-methyl-3-oxo-hexa-decanoyl-ACPNADP+ oxidoreductase, EC 1.1.1.100
   15-methyl-3-oxo-hexa-decanoyl-ACP + proton + Nicotinamide adenine dinucleotide phosphate - reduced ⇌ 15-methyl-3-hydroxy-hexa-decanoyl-ACP + Nicotinamide adenine dinucleotide phosphate  (cytosol)
   Genes: SMU80_RS08020 or SMU80_RS00035
   MetaNetX MNXR27679

29. 15-methyl-3-hydroxy-hexa-decanoyl-ACP hydro-lyase, EC 4.2.1.59
   15-methyl-3-hydroxy-hexa-decanoyl-ACP → 15-methyl-trans-hexa-dec-2-enoyl-ACP + Water  (cytosol)
   MetaNetX MNXR27680

30. 15-methyl-trans-hexa-dec-2-enoyl-ACPNAD+ oxidoreductase (A-specific), EC 1.3.1.9
   15-methyl-trans-hexa-dec-2-enoyl-ACP + proton + Nicotinamide adenine dinucleotide - reduced → 15-methyl-hexa-decanoyl-ACP + Nicotinamide adenine dinucleotide  (cytosol)
   MetaNetX MNXR27718

31. 4-methyl-3-oxo-hexanoyl-ACPmalonyl-[acyl-carrier-protein] C-acyltransferase (decarboxylating), EC 2.3.1.41
   2-methylbutanoyl-ACP,2-methylbutyryl-ACP + proton + Malonyl-[acyl-carrier protein] → 4-methyl-3-oxo-hexanoyl-ACP + acyl carrier protein + Carbon dioxide  (cytosol)
   Genes: SMU80_RS08040 and (SMU80_RS08015 or SMU80_RS00025)
   MetaNetX MNXR47554

32. 4-methyl-3-oxo-hexanoyl-ACPNADP+ oxidoreductase, EC 1.1.1.100
   4-methyl-3-oxo-hexanoyl-ACP + proton + Nicotinamide adenine dinucleotide phosphate - reduced ⇌ 4-methyl-3-hydroxy-hexanoyl-ACP + Nicotinamide adenine dinucleotide phosphate  (cytosol)
   Genes: SMU80_RS08020 or SMU80_RS00035
   MetaNetX MNXR27634

33. 4-methyl-3-hydroxy-hexanoyl-ACP hydro-lyase, EC 4.2.1.59
   4-methyl-3-hydroxy-hexanoyl-ACP → 4-methyl-trans-hex-2-enoyl-ACP + Water  (cytosol)
   MetaNetX MNXR27635

34. 4-methyl-trans-hex-2-enoyl-ACPNAD+ oxidoreductase (A-specific), EC 1.3.1.9
   4-methyl-trans-hex-2-enoyl-ACP + proton + Nicotinamide adenine dinucleotide - reduced → 4-methyl-hexanoyl-ACP + Nicotinamide adenine dinucleotide  (cytosol)
   MetaNetX MNXR27707

35. 4-methyl-hexanoyl-ACPmalonyl-[acyl-carrier-protein] C-acyltransferase (decarboxylating), EC 2.3.1.41
   4-methyl-hexanoyl-ACP + proton + Malonyl-[acyl-carrier protein] → 6-methyl-3-oxo-octanoyl-ACP + acyl carrier protein + Carbon dioxide  (cytosol)
   Genes: (SMU80_RS08015 or SMU80_RS00025) and SMU80_RS08040
   MetaNetX MNXR47555

36. 6-methyl-3-oxo-octanoyl-ACPNADP+ oxidoreductase, EC 1.1.1.100
   6-methyl-3-oxo-octanoyl-ACP + proton + Nicotinamide adenine dinucleotide phosphate - reduced ⇌ 6-methyl-3-hydroxy-octanoyl-ACP + Nicotinamide adenine dinucleotide phosphate  (cytosol)
   Genes: SMU80_RS00035 or SMU80_RS08020
   MetaNetX MNXR27638

37. 6-methyl-3-hydroxy-octanoyl-ACP hydro-lyase, EC 4.2.1.59
   6-methyl-3-hydroxy-octanoyl-ACP → 6-methyl-trans-oct-2-enoyl-ACP + Water  (cytosol)
   MetaNetX MNXR27639

38. 6-methyl-trans-oct-2-enoyl-ACPNAD+ oxidoreductase (A-specific), EC 1.3.1.9
   6-methyl-trans-oct-2-enoyl-ACP + proton + Nicotinamide adenine dinucleotide - reduced → 6-methyl-octanoyl-ACP + Nicotinamide adenine dinucleotide  (cytosol)
   MetaNetX MNXR27708

39. 6-methyl-octanoyl-ACPmalonyl-[acyl-carrier-protein] C-acyltransferase (decarboxylating), EC 2.3.1.41
   6-methyl-octanoyl-ACP + proton + Malonyl-[acyl-carrier protein] → 8-methyl-3-oxo-decanoyl-ACP + acyl carrier protein + Carbon dioxide  (cytosol)
   Genes: SMU80_RS08040 and (SMU80_RS08015 or SMU80_RS00025)
   MetaNetX MNXR47556

40. 8-methyl-3-oxo-decanoyl-ACPNADP+ oxidoreductase, EC 1.1.1.100
   8-methyl-3-oxo-decanoyl-ACP + proton + Nicotinamide adenine dinucleotide phosphate - reduced ⇌ 8-methyl-3-hydroxy-decanoyl-ACP + Nicotinamide adenine dinucleotide phosphate  (cytosol)
   Genes: SMU80_RS00035 or SMU80_RS08020
   MetaNetX MNXR27642

41. 8-methyl-3-hydroxy-decanoyl-ACP hydro-lyase, EC 4.2.1.59
   8-methyl-3-hydroxy-decanoyl-ACP → 8-methyl-trans-dec-2-enoyl-ACP + Water  (cytosol)
   MetaNetX MNXR27643

42. 8-methyl-trans-dec-2-enoyl-ACPNAD+ oxidoreductase (A-specific), EC 1.3.1.9
   8-methyl-trans-dec-2-enoyl-ACP + proton + Nicotinamide adenine dinucleotide - reduced → 8-methyl-decanoyl-ACP + Nicotinamide adenine dinucleotide  (cytosol)
   MetaNetX MNXR27709

43. 8-methyl-decanoyl-ACPmalonyl-[acyl-carrier-protein] C-acyltransferase (decarboxylating), EC 2.3.1.41
   8-methyl-decanoyl-ACP + proton + Malonyl-[acyl-carrier protein] → 10-methyl-3-oxo-dodecanoyl-ACP + acyl carrier protein + Carbon dioxide  (cytosol)
   Genes: SMU80_RS08040 and (SMU80_RS08015 or SMU80_RS00025)
   MetaNetX MNXR47557

44. 10-methyl-3-oxo-dodecanoyl-ACPNADP+ oxidoreductase, EC 1.1.1.100
   10-methyl-3-oxo-dodecanoyl-ACP + proton + Nicotinamide adenine dinucleotide phosphate - reduced ⇌ 10-methyl-3-hydroxy-dodecanoyl-ACP + Nicotinamide adenine dinucleotide phosphate  (cytosol)
   Genes: SMU80_RS08020 or SMU80_RS00035
   MetaNetX MNXR27646

45. 10-methyl-3-hydroxy-dodecanoyl-ACP hydro-lyase, EC 4.2.1.59
   10-methyl-3-hydroxy-dodecanoyl-ACP → 10-methyl-trans-dodec-2-enoyl-ACP + Water  (cytosol)
   MetaNetX MNXR27647

46. 10-methyl-trans-dodec-2-enoyl-ACPNAD+ oxidoreductase (A-specific), EC 1.3.1.9
   10-methyl-trans-dodec-2-enoyl-ACP + proton + Nicotinamide adenine dinucleotide - reduced → 10-methyl-dodecanoyl-ACP + Nicotinamide adenine dinucleotide  (cytosol)
   MetaNetX MNXR27710

47. 10-methyl-dodecanoyl-ACPmalonyl-[acyl-carrier-protein] C-acyltransferase (decarboxylating), EC 2.3.1.41
   10-methyl-dodecanoyl-ACP + proton + Malonyl-[acyl-carrier protein] → 12-methyl-3-oxo-tetra-decanoyl-ACP + acyl carrier protein + Carbon dioxide  (cytosol)
   Genes: (SMU80_RS00025 or SMU80_RS08015) and SMU80_RS08040
   MetaNetX MNXR47558

48. 12-methyl-3-oxo-tetra-decanoyl-ACPNADP+ oxidoreductase, EC 1.1.1.100
   12-methyl-3-oxo-tetra-decanoyl-ACP + proton + Nicotinamide adenine dinucleotide phosphate - reduced ⇌ 12-methyl-3-hydroxy-tetra-decanoyl-ACP + Nicotinamide adenine dinucleotide phosphate  (cytosol)
   Genes: SMU80_RS08020 or SMU80_RS00035
   MetaNetX MNXR27650

49. 12-methyl-3-hydroxy-tetra-decanoyl-ACP hydro-lyase, EC 4.2.1.59
   12-methyl-3-hydroxy-tetra-decanoyl-ACP → 12-methyl-trans-tetra-dec-2-enoyl-ACP + Water  (cytosol)
   MetaNetX MNXR27651

50. 12-methyl-trans-tetra-dec-2-enoyl-ACPNAD+ oxidoreductase (A-specific), EC 1.3.1.9
   12-methyl-trans-tetra-dec-2-enoyl-ACP + proton + Nicotinamide adenine dinucleotide - reduced → 12-methyl-tetra-decanoyl-ACP + Nicotinamide adenine dinucleotide  (cytosol)
   MetaNetX MNXR27711

51. 12-methyl-tetra-decanoyl-ACPmalonyl-[acyl-carrier-protein] C-acyltransferase (decarboxylating), EC 2.3.1.41
   12-methyl-tetra-decanoyl-ACP + proton + Malonyl-[acyl-carrier protein] → 14-methyl-3-oxo-hexa-decanoyl-ACP + acyl carrier protein + Carbon dioxide  (cytosol)
   Genes: SMU80_RS08040 and (SMU80_RS08015 or SMU80_RS00025)
   MetaNetX MNXR47559

52. 14-methyl-3-oxo-hexa-decanoyl-ACPNADP+ oxidoreductase, EC 1.1.1.100
   14-methyl-3-oxo-hexa-decanoyl-ACP + proton + Nicotinamide adenine dinucleotide phosphate - reduced ⇌ 14-methyl-3-hydroxy-hexa-decanoyl-ACP + Nicotinamide adenine dinucleotide phosphate  (cytosol)
   Genes: SMU80_RS00035 or SMU80_RS08020
   MetaNetX MNXR27654

53. 14-methyl-3-hydroxy-hexa-decanoyl-ACP hydro-lyase, EC 4.2.1.59
   14-methyl-3-hydroxy-hexa-decanoyl-ACP → 14-methyl-trans-hexa-dec-2-enoyl-ACP + Water  (cytosol)
   MetaNetX MNXR27655

54. 14-methyl-trans-hexa-dec-2-enoyl-ACPNAD+ oxidoreductase (A-specific), EC 1.3.1.9
   14-methyl-trans-hexa-dec-2-enoyl-ACP + proton + Nicotinamide adenine dinucleotide - reduced → 14-methyl-hexa-decanoyl-ACP + Nicotinamide adenine dinucleotide  (cytosol)
   MetaNetX MNXR27712

55. 4-methyl-pentanoyl-ACPmalonyl-[acyl-carrier-protein] C-acyltransferase (decarboxylating), EC 2.3.1.41
   4-methyl-pentanoyl-ACP + proton + Malonyl-[acyl-carrier protein] → 6-methyl-3-oxo-heptanoyl-ACP + acyl carrier protein + Carbon dioxide  (cytosol)
   Genes: SMU80_RS08040 and (SMU80_RS08015 or SMU80_RS00025)
   MetaNetX MNXR47569

56. 6-methyl-3-oxo-heptanoyl-ACPNADP+ oxidoreductase, EC 1.1.1.100
   6-methyl-3-oxo-heptanoyl-ACP + proton + Nicotinamide adenine dinucleotide phosphate - reduced ⇌ 6-methyl-3-hydroxy-heptanoyl-ACP + Nicotinamide adenine dinucleotide phosphate  (cytosol)
   Genes: SMU80_RS00035 or SMU80_RS08020
   MetaNetX MNXR27688

57. 6-methyl-heptanoyl-ACPmalonyl-[acyl-carrier-protein] C-acyltransferase (decarboxylating), EC 2.3.1.41
   6-methyl-heptanoyl-ACP + proton + Malonyl-[acyl-carrier protein] → 8-methyl-3-oxo-nonanoyl-ACP + acyl carrier protein + Carbon dioxide  (cytosol)
   Genes: (SMU80_RS08015 or SMU80_RS00025) and SMU80_RS08040
   MetaNetX MNXR47570

58. 8-methyl-3-oxo-nonanoyl-ACPNADP+ oxidoreductase, EC 1.1.1.100
   8-methyl-3-oxo-nonanoyl-ACP + proton + Nicotinamide adenine dinucleotide phosphate - reduced ⇌ 8-methyl-3-hydroxy-nonanoyl-ACP + Nicotinamide adenine dinucleotide phosphate  (cytosol)
   Genes: SMU80_RS00035 or SMU80_RS08020
   MetaNetX MNXR27692

59. 8-methyl-nonanoyl-ACPmalonyl-[acyl-carrier-protein] C-acyltransferase (decarboxylating), EC 2.3.1.41
   8-methyl-nonanoyl-ACP + proton + Malonyl-[acyl-carrier protein] → 10-methyl-3-oxo-undecanoyl-ACP + acyl carrier protein + Carbon dioxide  (cytosol)
   Genes: (SMU80_RS00025 or SMU80_RS08015) and SMU80_RS08040
   MetaNetX MNXR47571

60. 10-methyl-3-oxo-undecanoyl-ACPNADP+ oxidoreductase, EC 1.1.1.100
   10-methyl-3-oxo-undecanoyl-ACP + proton + Nicotinamide adenine dinucleotide phosphate - reduced ⇌ 10-methyl-3-hydroxy-undecanoyl-ACP + Nicotinamide adenine dinucleotide phosphate  (cytosol)
   Genes: SMU80_RS08020 or SMU80_RS00035
   MetaNetX MNXR27696

61. Fatty-Acid- Coenzyme A Ligase (Tetradecanoate), EC 6.2.1.3
   ATP + Coenzyme A + tetradecanoate (n-C14:0) → AMP + Diphosphate + Tetradecanoyl-CoA (n-C14:0CoA)  (cytosol)
   Genes: SMU80_RS00635

62. C160 Fatty Acid Activation, EC 6.2.1.3
   ATP + Coenzyme A + Hexadecanoate (n-C16:0) → AMP + Palmitoyl-CoA (n-C16:0CoA) + Diphosphate  (cytosol)
   Genes: SMU80_RS00635

63. Fatty-Acid- Coenzyme A Ligase (Hexadecenoate)
   ATP + Coenzyme A + Hexadecenoate (n-C16:1) ⇌ AMP + Hexadecenoyl-CoA (n-C16:1CoA) + Diphosphate  (cytosol)
   Genes: SMU80_RS00635
   MetaNetX MNXR99156

64. C180 Fatty Acid Activation, EC 6.2.1.3
   ATP + Coenzyme A + octadecanoate (n-C18:0) → AMP + Diphosphate + Stearoyl-CoA (n-C18:0CoA)  (cytosol)
   Genes: SMU80_RS00635

65. C181 Fatty Acid Activation, EC 6.2.1.3
   ATP + Coenzyme A + octadecenoate (n-C18:1) → AMP + Octadecenoyl-CoA (n-C18:1CoA) + Diphosphate  (cytosol)
   Genes: SMU80_RS00635

66. fatty-acid--CoA ligase (ANTEISO15), EC 6.2.1.3
   ATP + Coenzyme A + Fatty acid (Anteiso-C15:0) ⇌ fa4coa,Anteiso-C15:0 CoA Anteisopentadecanoyl-CoA + AMP + Diphosphate  (cytosol)
   Genes: SMU80_RS00635
   MetaNetX MNXR27602

67. fatty-acid--CoA ligase (ANTEISO17), EC 6.2.1.3
   ATP + Coenzyme A + Fatty acid (Anteiso-C17:0) ⇌ fa12coa,Anteiso-C17:0 CoA Anteisoheptadecanoyl-CoA + AMP + Diphosphate  (cytosol)
   Genes: SMU80_RS00635
   MetaNetX MNXR27605

68. fatty-acid--CoA ligase (ISO14), EC 6.2.1.3
   ATP + Coenzyme A + Fatty acid (Iso-C14:0) ⇌ AMP + fa1coa,Iso-C14:0 CoA Isotetradecanoyl-CoA + Diphosphate  (cytosol)
   Genes: SMU80_RS00635
   MetaNetX MNXR27601

69. fatty-acid--CoA ligase (ISO15), EC 6.2.1.3
   ATP + Coenzyme A + Fatty acid (Iso-C15:0) ⇌ AMP + fa3coa,Iso-C15:0 CoA Isopentadecanoyl-CoA + Diphosphate  (cytosol)
   Genes: SMU80_RS00635
   MetaNetX MNXR27603

70. fatty-acid--CoA ligase (ISO16), EC 6.2.1.3
   ATP + Coenzyme A + Fatty acid (iso-C16:0) ⇌ AMP + fa6coa,Iso-C16:0 CoA Isohexadecanoyl-CoA + Diphosphate  (cytosol)
   Genes: SMU80_RS00635
   MetaNetX MNXR27604

71. fatty-acid--CoA ligase (ISO17), EC 6.2.1.3
   ATP + Coenzyme A + Fatty acid (Iso-C17:0) ⇌ AMP + fa11coa, Iso-C17:0 CoA Isoheptadecanoyl-CoA + Diphosphate  (cytosol)
   Genes: SMU80_RS00635
   MetaNetX MNXR27606

72. beta-ketoacyl-ACP synthase, EC 2.3.1.41
   Acetyl-ACP + proton + Malonyl-[acyl-carrier protein] → acyl carrier protein + Acetoacetyl-ACP + Carbon dioxide  (cytosol)
   Genes: (SMU80_RS08015 or SMU80_RS00025) and SMU80_RS08040
   MetaNetX MNXR83172

73. 3-oxoacyl-[acyl-carrier-protein] reductase (n-C4:0), EC 1.1.1.100
   Acetoacetyl-ACP + proton + Nicotinamide adenine dinucleotide phosphate - reduced ⇌ (3R)-3-Hydroxyacyl-[acyl-carrier protein] + Nicotinamide adenine dinucleotide phosphate  (cytosol)
   Genes: SMU80_RS08020 or SMU80_RS00035
   MetaNetX MNXR74285

74. 3-hydroxyacyl-[acyl-carrier-protein] dehydratase (n-C4:0), EC 4.2.1.59
   (3R)-3-Hydroxyacyl-[acyl-carrier protein] → But-2-enoyl-[acyl-carrier protein] + Water  (cytosol)
   MetaNetX MNXR71008

75. enoyl-[acyl-carrier-protein] reductase (NADH) (n-C4:0), EC 1.3.1.9
   But-2-enoyl-[acyl-carrier protein] + proton + Nicotinamide adenine dinucleotide - reduced → Butyryl-ACP (n-C4:0ACP) + Nicotinamide adenine dinucleotide  (cytosol)

76. 3-oxoacyl-[acyl-carrier-protein] synthase (n-C6:0), EC 2.3.1.41
   Butyryl-ACP (n-C4:0ACP) + proton + Malonyl-[acyl-carrier protein] → 3-Oxohexanoyl-[acyl-carrier protein] + acyl carrier protein + Carbon dioxide  (cytosol)
   Genes: (SMU80_RS00025 or SMU80_RS08015) and SMU80_RS08040
   MetaNetX MNXR81385

77. 3-oxoacyl-[acyl-carrier-protein] reductase (n-C6:0), EC 1.1.1.100
   3-Oxohexanoyl-[acyl-carrier protein] + proton + Nicotinamide adenine dinucleotide phosphate - reduced ⇌ (R)-3-Hydroxyhexanoyl-[acyl-carrier protein] + Nicotinamide adenine dinucleotide phosphate  (cytosol)
   Genes: SMU80_RS08020 or SMU80_RS00035
   MetaNetX MNXR68190

78. 3-hydroxyacyl-[acyl-carrier-protein] dehydratase (n-C6:0), EC 4.2.1.59
   (R)-3-Hydroxyhexanoyl-[acyl-carrier protein] → Water + trans-Hex-2-enoyl-[acyl-carrier protein]  (cytosol)
   MetaNetX MNXR68177

79. enoyl-[acyl-carrier-protein] reductase (NADH) (n-C6:0), EC 1.3.1.9
   proton + Nicotinamide adenine dinucleotide - reduced + trans-Hex-2-enoyl-[acyl-carrier protein] → Hexanoyl-ACP (n-C6:0ACP) + Nicotinamide adenine dinucleotide  (cytosol)
   MetaNetX MNXR68780

80. 3-oxoacyl-[acyl-carrier-protein] synthase (n-C8:0), EC 2.3.1.41
   proton + Hexanoyl-ACP (n-C6:0ACP) + Malonyl-[acyl-carrier protein] → 3-Oxooctanoyl-[acyl-carrier protein] + acyl carrier protein + Carbon dioxide  (cytosol)
   Genes: SMU80_RS08040 and (SMU80_RS08015 or SMU80_RS00025)
   MetaNetX MNXR81386

81. 3-oxoacyl-[acyl-carrier-protein] reductase (n-C8:0), EC 1.1.1.100
   3-Oxooctanoyl-[acyl-carrier protein] + proton + Nicotinamide adenine dinucleotide phosphate - reduced ⇌ (R)-3-Hydroxyoctanoyl-[acyl-carrier protein] + Nicotinamide adenine dinucleotide phosphate  (cytosol)
   Genes: SMU80_RS00035 or SMU80_RS08020
   MetaNetX MNXR68191

82. 3-hydroxyacyl-[acyl-carrier-protein] dehydratase (n-C8:0), EC 4.2.1.59
   (R)-3-Hydroxyoctanoyl-[acyl-carrier protein] → Water + trans-Oct-2-enoyl-[acyl-carrier protein]  (cytosol)
   MetaNetX MNXR68178

83. enoyl-[acyl-carrier-protein] reductase (NADH) (n-C8:0), EC 1.3.1.9
   proton + Nicotinamide adenine dinucleotide - reduced + trans-Oct-2-enoyl-[acyl-carrier protein] → Nicotinamide adenine dinucleotide + Octanoyl-ACP (n-C8:0ACP)  (cytosol)
   MetaNetX MNXR68782

84. 3-oxoacyl-[acyl-carrier-protein] synthase (n-C10:0), EC 2.3.1.41
   proton + Malonyl-[acyl-carrier protein] + Octanoyl-ACP (n-C8:0ACP) → 3-Oxodecanoyl-[acyl-carrier protein] + acyl carrier protein + Carbon dioxide  (cytosol)
   Genes: (SMU80_RS00025 or SMU80_RS08015) and SMU80_RS08040
   MetaNetX MNXR81380

85. 3-oxoacyl-[acyl-carrier-protein] reductase (n-C10:0), EC 1.1.1.100
   3-Oxodecanoyl-[acyl-carrier protein] + proton + Nicotinamide adenine dinucleotide phosphate - reduced ⇌ (R)-3-Hydroxydecanoyl-[acyl-carrier protein] + Nicotinamide adenine dinucleotide phosphate  (cytosol)
   Genes: SMU80_RS00035 or SMU80_RS08020
   MetaNetX MNXR68183

86. 3-hydroxyacyl-[acyl-carrier-protein] dehydratase (n-C10:0), EC 4.2.1.59
   (R)-3-Hydroxydecanoyl-[acyl-carrier protein] → Water + trans-Dec-2-enoyl-[acyl-carrier protein]  (cytosol)
   MetaNetX MNXR68167

87. enoyl-[acyl-carrier-protein] reductase (NADH) (n-C10:0), EC 1.3.1.9
   proton + Nicotinamide adenine dinucleotide - reduced + trans-Dec-2-enoyl-[acyl-carrier protein] → Decanoyl-ACP (n-C10:0ACP) + Nicotinamide adenine dinucleotide  (cytosol)
   MetaNetX MNXR68768

88. 3-oxoacyl-[acyl-carrier-protein] synthase (n-C12:0), EC 2.3.1.41
   Decanoyl-ACP (n-C10:0ACP) + proton + Malonyl-[acyl-carrier protein] → 3-Oxododecanoyl-[acyl-carrier protein] + acyl carrier protein + Carbon dioxide  (cytosol)
   Genes: (SMU80_RS00025 or SMU80_RS08015) and SMU80_RS08040
   MetaNetX MNXR81381

89. 3-oxoacyl-[acyl-carrier-protein] reductase (n-C12:0), EC 1.1.1.100
   3-Oxododecanoyl-[acyl-carrier protein] + proton + Nicotinamide adenine dinucleotide phosphate - reduced ⇌ (R)-3-Hydroxydodecanoyl-[acyl-carrier protein] + Nicotinamide adenine dinucleotide phosphate  (cytosol)
   Genes: SMU80_RS08020 or SMU80_RS00035
   MetaNetX MNXR68184

90. 3-hydroxyacyl-[acyl-carrier-protein] dehydratase (n-C12:0), EC 4.2.1.59
   (R)-3-Hydroxydodecanoyl-[acyl-carrier protein] → Water + trans-Dodec-2-enoyl-[acyl-carrier protein]  (cytosol)
   MetaNetX MNXR68168

91. enoyl-[acyl-carrier-protein] reductase (NADH) (n-C12:0), EC 1.3.1.9
   proton + Nicotinamide adenine dinucleotide - reduced + trans-Dodec-2-enoyl-[acyl-carrier protein] → Dodecanoyl-ACP (n-C12:0ACP) + Nicotinamide adenine dinucleotide  (cytosol)
   MetaNetX MNXR68770

92. 3-oxoacyl-[acyl-carrier-protein] synthase (n-C14:0), EC 2.3.1.41
   Dodecanoyl-ACP (n-C12:0ACP) + proton + Malonyl-[acyl-carrier protein] → 3-Oxotetradecanoyl-[acyl-carrier protein] + acyl carrier protein + Carbon dioxide  (cytosol)
   Genes: SMU80_RS08040 and (SMU80_RS00025 or SMU80_RS08015)
   MetaNetX MNXR81382

93. 3-oxoacyl-[acyl-carrier-protein] reductase (n-C14:0), EC 1.1.1.100
   3-Oxotetradecanoyl-[acyl-carrier protein] + proton + Nicotinamide adenine dinucleotide phosphate - reduced ⇌ (R)-3-Hydroxytetradecanoyl-[acyl-carrier protein] + Nicotinamide adenine dinucleotide phosphate  (cytosol)
   Genes: SMU80_RS08020 or SMU80_RS00035
   MetaNetX MNXR68185

94. 3-hydroxyacyl-[acyl-carrier-protein] dehydratase (n-C14:0), EC 4.2.1.59
   (R)-3-Hydroxytetradecanoyl-[acyl-carrier protein] → Water + trans-Tetradec-2-enoyl-[acyl-carrier protein]  (cytosol)
   MetaNetX MNXR68170

95. enoyl-[acyl-carrier-protein] reductase (NADH) (n-C14:0), EC 1.3.1.9
   proton + Nicotinamide adenine dinucleotide - reduced + trans-Tetradec-2-enoyl-[acyl-carrier protein] → Myristoyl-ACP (n-C14:0ACP) + Nicotinamide adenine dinucleotide  (cytosol)
   MetaNetX MNXR68773

96. 3-oxoacyl-[acyl-carrier-protein] synthase (n-C16:0), EC 2.3.1.41
   proton + Malonyl-[acyl-carrier protein] + Myristoyl-ACP (n-C14:0ACP) → 3-Oxohexadecanoyl-[acyl-carrier protein] + acyl carrier protein + Carbon dioxide  (cytosol)
   Genes: SMU80_RS08040 and (SMU80_RS00025 or SMU80_RS08015)
   MetaNetX MNXR81383

97. 3-oxoacyl-[acyl-carrier-protein] reductase (n-C16:0), EC 1.1.1.100
   3-Oxohexadecanoyl-[acyl-carrier protein] + proton + Nicotinamide adenine dinucleotide phosphate - reduced ⇌ R-3-hydroxypalmitoyl-[acyl-carrier protein] + Nicotinamide adenine dinucleotide phosphate  (cytosol)
   Genes: SMU80_RS00035 or SMU80_RS08020
   MetaNetX MNXR68186

98. 3-hydroxyacyl-[acyl-carrier-protein] dehydratase (n-C16:0), EC 4.2.1.59
   R-3-hydroxypalmitoyl-[acyl-carrier protein] → Water + trans-Hexadec-2-enoyl-[acyl-carrier protein]  (cytosol)
   MetaNetX MNXR68172

99. enoyl-[acyl-carrier-protein] reductase (NADH) (n-C16:0), EC 1.3.1.9
   proton + Nicotinamide adenine dinucleotide - reduced + trans-Hexadec-2-enoyl-[acyl-carrier protein] → Nicotinamide adenine dinucleotide + Palmitoyl-ACP (n-C16:0ACP)  (cytosol)
   MetaNetX MNXR74372

100. 3-oxoacyl-[acyl-carrier-protein] synthase (n-C18:0), EC 2.3.1.41
   proton + Malonyl-[acyl-carrier protein] + Palmitoyl-ACP (n-C16:0ACP) → 3-Oxooctadecanoyl-[acyl-carrier protein] + acyl carrier protein + Carbon dioxide  (cytosol)
   Genes: (SMU80_RS08015 or SMU80_RS00025) and SMU80_RS08040
   MetaNetX MNXR79893

101. 3-oxoacyl-[acyl-carrier-protein] reductase (n-C18:0), EC 1.1.1.100
   3-Oxooctadecanoyl-[acyl-carrier protein] + proton + Nicotinamide adenine dinucleotide phosphate - reduced ⇌ (R)-3-Hydroxyoctadecanoyl-[acyl-carrier protein] + Nicotinamide adenine dinucleotide phosphate  (cytosol)
   Genes: SMU80_RS00035 or SMU80_RS08020
   MetaNetX MNXR27735

102. 3-hydroxyacyl-[acyl-carrier-protein] dehydratase (n-C18:0), EC 4.2.1.59
   (R)-3-Hydroxyoctadecanoyl-[acyl-carrier protein] → Water + trans-octadec-2-enoyl-[acyl-carrier protein]  (cytosol)
   MetaNetX MNXR27736

103. enoyl-[acyl-carrier-protein] reductase (NADH) (n-C18:0), EC 1.3.1.9
   proton + Nicotinamide adenine dinucleotide - reduced + trans-octadec-2-enoyl-[acyl-carrier protein] → Nicotinamide adenine dinucleotide + Octadecanoyl-ACP (n-C18:0ACP)  (cytosol)
   MetaNetX MNXR27738

104. Palmitoyl Coenzyme A Hydrolase
   docosanoylcoa + Water ⇌ Coenzyme A + Behenic acid + proton  (cytosol)
   Genes: WP_002294009.1 or SMU80_RS07365
   MetaNetX MNXR103463

105. Palmitoyl Coenzyme A Hydrolase, EC 3.1.2.2
   Water + tetracosanoyl-CoA (n-C24:0CoA) ⇌ Coenzyme A + proton + lignocerate  (cytosol)
   Genes: WP_002294009.1 or SMU80_RS07365

106. RE3237
   Water + nervonyl coenzyme A ⇌ Coenzyme A + proton + nervonate  (cytosol)
   Genes: WP_002294009.1 or SMU80_RS07365
   MetaNetX MNXR103843

107. RE3238
   11-cis-eicosenoyl-CoA + Water ⇌ Eicosenoic acid + Coenzyme A + proton  (cytosol)
   Genes: SMU80_RS07365 or WP_002294009.1
   MetaNetX MNXR103844

108. RE3239
   cis-13-docosenoyl-CoA + Water ⇌ Coenzyme A + docosenoic acid (C22:1) + proton  (cytosol)
   Genes: WP_002294009.1 or SMU80_RS07365
   MetaNetX MNXR103845